One subsystem of Shewanella_SEED_model (YongNie-PKU/GSMM-models), a genome-scale metabolic model of an organism or community that the file does not name: 7 reactions and 6 genes.
The model file names no subsystems; reactions are grouped by the subsystem or pathway that their identifiers have in BiGG, VMH, KEGG or MetaCyc, so a group may be only a fragment of its pathway.

1. maltose glucohydrolase, EC 3.2.1.20
   H2O + Maltose -> 2 D-Glucose  (cytosol_0)
   Genes: AAN55484.1 or AAN55255.1

2. Amylomaltase (maltotetraose), EC 2.4.1.25, 2.4.1.8, 3.2.1.20
   Maltose + Maltotetraose <-> D-Glucose + Maltopentaose  (cytosol_0)
   Genes: AAN54554.1

3. Amylomaltase (maltopentaose), EC 2.4.1.25, 2.4.1.8, 3.2.1.20
   Maltose + Maltopentaose <-> D-Glucose + Maltohexaose  (cytosol_0)
   Genes: AAN54554.1

4. Amylomaltase (maltotriose), EC 2.4.1.25, 2.4.1.8, 3.2.1.20
   Maltose + Amylotriose <-> D-Glucose + Maltotetraose  (cytosol_0)
   Genes: AAN54554.1

5. ATP alpha D glucose 1 phosphate adenylyltransferase, EC 2.7.7.27
   ATP + Glucose-1-phosphate <-> PPi + ADPglucose  (cytosol_0)
   Genes: AAN54559.1 and unknown gene

6. Sucrose 6-phosphate fructohydrolase, EC 3.2.1.26
   H2O + 6-Phosphosucrose <-> D-glucose-6-phosphate + D-Fructose  (cytosol_0)
   Genes: AAN55493.2

7. GTP:alpha-D-glucose-1-phosphate guanylyltransferase, EC 2.7.7.34
   GTP + Glucose-1-phosphate <-> PPi + GDP-glucose  (cytosol_0)
   Genes: AAN55509.1

Genes: AAN55484.1, AAN55255.1, AAN54554.1, AAN54559.1, AAN55493.2, AAN55509.1

Subsystem: Starch and sucrose metabolism